Methionine Metabolism in Escherichia coli str. K-12 substr. MG1655
Subsystem of EX_rib__D_e8.33-EX_cytd_e15.0Context_Model (extrevaro/e-merlin), a genome-scale metabolic model of Escherichia coli str. K-12 substr. MG1655. It holds 8 reactions and 10 genes.
The model file names no subsystems; reactions are grouped by the subsystem or pathway that their identifiers have in BiGG, VMH, KEGG or MetaCyc, so a group may be only a fragment of its pathway.

reaction | equation | compartment | EC | gene rule | PMID
AHCYSNS: S-adenosylhomocysteine nucleosidase | S-Adenosyl-L-homocysteine + H2O → Adenine + S-Ribosyl-L-homocysteine | cytosol | 3.2.2.9 | mtn [b0159] | -
RHCCE: S-ribosylhomocysteine cleavage enzyme | S-Ribosyl-L-homocysteine → 4,5-dihydroxy-2,3-pentanedione + L-Homocysteine | cytosol | 4.4.1.21 | luxS [b2687] | -
DHPTDCs2: 4,5-dihydroxy-2,3-pentanedione cyclization (spontaneous) | 4,5-dihydroxy-2,3-pentanedione → (2R,4S)-2-methyl-2,4-dihydroxydihydrofuran-3-one | cytosol | - | none (spontaneous) | -
MTHTHFSs: (2R,4S)-2-methyl-2,3,3,4-tetrahydroxytetrahydrofuran synthesis (spontaneous) | H2O + (2R,4S)-2-methyl-2,4-dihydroxydihydrofuran-3-one → (2R,4S)-2-methyl-2,3,3,4-tetrahydroxytetrahydrofuran | cytosol | - | none (spontaneous) | -
METS: Methionine synthase | 5-Methyltetrahydrofolate + L-Homocysteine → H+ + L-Methionine + 5,6,7,8-Tetrahydrofolate | cytosol | 2.1.1.13 | metE [b3829] or metH [b4019] | -
METAT: Methionine adenosyltransferase | ATP C10H12N5O13P3 + H2O + L-Methionine → S-Adenosyl-L-methionine + Phosphate + Diphosphate | cytosol | 2.5.1.6 | metK [b2942] | -
METSOXR1: L-methionine-S-oxide reductase | L-Methionine Sulfoxide + Reduced thioredoxin → H2O + L-Methionine + Oxidized thioredoxin | cytosol | 1.8.4.13, 1.8.4.14 | (trxC [b2582] and bisC [b3551]) or (trxC [b2582] and msrA [b4219]) or (bisC [b3551] and trxA [b3781]) or (trxA [b3781] and msrA [b4219]) | -
METSOXR2: L-methionine-R-sulfoxide reductase | L-methionine-R-sulfoxide + Reduced thioredoxin → H2O + L-Methionine + Oxidized thioredoxin | cytosol | 1.8.4.14 | (msrB [b1778] and trxC [b2582]) or (msrB [b1778] and trxA [b3781]) | -